1283.78 (emmamglass/ProbioticsAndWomensHealth): Metabolism of xenobiotics by cytochrome P450
Organism: Staphylococcus haemolyticus
20 reactions and 6 genes.
The model file names no subsystems; reactions are grouped by the subsystem or pathway that their identifiers have in BiGG, VMH, KEGG or MetaCyc, so a group may be only a fragment of its pathway.
Identifiers like abs:AZOBR_p1130155 are KEGG genes, often of other species, which seem to stand in for this genome's matching genes.

reaction | equation | compartment | EC | gene rule | PMID
rxn16246_c: glutathione-S-transferase | GSH + 2,3-Epoxyaflatoxin B1 ⇌ Aflatoxin B1exo-8,9-epoxide-GSH | cytosol | 2.5.1.18 | abs:AZOBR_p1130155 or rse:F504_955 or sas:SAS0873 | -
rxn04895_c: 1,1-Dichloroethylene-Epoxide:Glutathione S-(Chloroepoxyethyl)Transferase [2-(S-Glutathionyl)Acetyl-Chloride-Forming] | 2,2-Dichlorooxirane + GSH ⇌ 2-(S-Glutathionyl)acetyl chloride + Cl- + H+ | cytosol | 2.5.1.18 | abs:AZOBR_p1130155 or rse:F504_955 or sas:SAS0873 | -
rxn04903_c: Trichloroethene:Glutathione S-(1,2-Dichlorovinyl)Transferase | TCE + GSH ⇌ DCVG + H+ + Cl- | cytosol | 2.5.1.18 | abs:AZOBR_p1130155 or rse:F504_955 or sas:SAS0873 | -
rxn07181_c: 2-(S-Glutathionyl)Acetyl-Chloride:Glutathione 2-(S-Glutathionyl)Acetyltransferase | GSH + 2-(S-Glutathionyl)acetyl chloride ⇌ 2-(S-Glutathionyl)acetyl glutathione + H+ + Cl- | cytosol | 2.5.1.18 | abs:AZOBR_p1130155 or rse:F504_955 or sas:SAS0873 | -
rxn04896_c: Chloroacetyl-Chloride:Glutathione S-Chloroacetyltransferase | Chloroacetyl chloride + GSH ⇌ S-(2-Chloroacetyl)glutathione + H+ + Cl- | cytosol | 2.5.1.18 | abs:AZOBR_p1130155 or rse:F504_955 or sas:SAS0873 | -
rxn04832_c: 1-Nitro-5-Hydroxy-6-Glutathionyl-5,6-Dihydronaphthalene Glutathione-Lyase (Epoxide-Forming) | 1-Nitronaphthalene-5,6-oxide + GSH ⇌ 1-Nitro-5-hydroxy-6-glutathionyl-5,6-dihydronaphthalene | cytosol | 2.5.1.18 | abs:AZOBR_p1130155 or rse:F504_955 or sas:SAS0873 | -
rxn04830_c: 1-Nitro-7-Hydroxy-8-Glutathionyl-7,8-Dihydronaphthalene Glutathione-Lyase (Epoxide-Forming) | 1-Nitronaphthalene-7,8-oxide + GSH ⇌ 1-Nitro-7-hydroxy-8-glutathionyl-7,8-dihydronaphthalene | cytosol | 2.5.1.18 | abs:AZOBR_p1130155 or rse:F504_955 or sas:SAS0873 | -
rxn04873_c: 2,3-Dihydro-2-S-Glutathionyl-3-Hydroxy Bromobenzene Glutathione-Lyase (Epoxide-Forming) | Bromobenzene-2,3-oxide + GSH ⇌ 2,3-Dihydro-2-S-glutathionyl-3-hydroxy bromobenzene | cytosol | 2.5.1.18 | abs:AZOBR_p1130155 or rse:F504_955 or sas:SAS0873 | -
rxn15652_c: 7,8-dihydro-7-hydroxy-8-S-glutathionyl-benzo[a]pyrene hydrolase | Benzo[a]pyrene-cis-7,8-dihydrodiol + GSH ⇌ 7,8-Dihydro-7-hydroxy-8-S-glutathionyl-benzo[a]pyrene + H2O | cytosol | 2.5.1.18 | abs:AZOBR_p1130155 or rse:F504_955 or sas:SAS0873 | -
rxn04811_c: (1S)-Hydroxy-(2S)-Glutathionyl-1,2-Dihydronaphthalene Glutathione-Lyase (Epoxide-Forming) | (1S,2R)-Naphthalene epoxide + GSH ⇌ (1S)-Hydroxy-(2S)-glutathionyl-1,2-dihydronaphthalene | cytosol | 2.5.1.18 | abs:AZOBR_p1130155 or rse:F504_955 or sas:SAS0873 | -
rxn04894_c: S-(2,2-Dichloro-1-Hydroxy)Ethyl-Glutathione 2,2-Dichloroacetaldehyde-Lyase (Glutathione-Forming) | 2,2-Dichloroacetaldehyde + GSH ⇌ S-(2,2-Dichloro-1-hydroxy)ethyl glutathione | cytosol | 2.5.1.18 | abs:AZOBR_p1130155 or rse:F504_955 or sas:SAS0873 | -
rxn04886_c: 4,5-Dihydro-4-Hydroxy-5-S-Glutathionyl-Benzo[A]Pyrene Glutathione-Lyase (Epoxide-Forming) | Benzo[a]pyrene-4,5-oxide + GSH ⇌ 4,5-Dihydro-4-hydroxy-5-S-glutathionyl-benzo[a]pyrene | cytosol | 2.5.1.18 | abs:AZOBR_p1130155 or rse:F504_955 or sas:SAS0873 | -
rxn31883_c: 2-Bromoacetaldehyde:Glutathione S-(Formylmethyl)Transferase | 2-Bromoacetaldehyde + GSH ⇌ HBr + S-(Formylmethyl)glutathione + H+ | cytosol | 2.5.1.18 | abs:AZOBR_p1130155 or rse:F504_955 or sas:SAS0873 | -
rxn32152_c: 1,2-Dibromoethane:Glutathione Ethylenetransferase | 1,2-Dibromoethane + GSH ⇌ Glutathione episulfonium ion + H+ + 2 HBr | cytosol | 2.5.1.18 | abs:AZOBR_p1130155 or rse:F504_955 or sas:SAS0873 | -
rxn04810_c: (1R)-Glutathionyl-(2R)-Hydroxy-1,2-Dihydronaphthalene Glutathione-Lyase (Epoxide-Forming) | GSH + (1S,2R)-Naphthalene epoxide ⇌ (1R)-Glutathionyl-(2R)-hydroxy-1,2-dihydronaphthalene | cytosol | 2.5.1.18 | abs:AZOBR_p1130155 or rse:F504_955 or sas:SAS0873 | -
rxn04872_c: 3,4-Dihydro-3-Hydroxy-4-S-Glutathionyl Bromobenzene Glutathione-Lyase (Epoxide-Forming) | Bromobenzene-3,4-oxide + GSH ⇌ 3,4-Dihydro-3-hydroxy-4-S-glutathionyl bromobenzene | cytosol | 2.5.1.18 | abs:AZOBR_p1130155 or rse:F504_955 or sas:SAS0873 | -
rxn04833_c: 1-Nitro-5-Glutathionyl-6-Hydroxy-5,6-Dihydronaphthalene Glutathione-Lyase (Epoxide-Forming) | GSH + 1-Nitronaphthalene-5,6-oxide ⇌ 1-Nitro-5-glutathionyl-6-hydroxy-5,6-dihydronaphthalene | cytosol | 2.5.1.18 | abs:AZOBR_p1130155 or rse:F504_955 or sas:SAS0873 | -
rxn04809_c: (1R)-Hydroxy-(2R)-Glutathionyl-1,2-Dihydronaphthalene Glutathione-Lyase (Epoxide-Forming) | (1R,2S)-Naphthalene epoxide + GSH ⇌ (1R)-Hydroxy-(2R)-glutathionyl-1,2-dihydronaphthalene | cytosol | 2.5.1.18 | abs:AZOBR_p1130155 or rse:F504_955 or sas:SAS0873 | -
rxn04831_c: 1-Nitro-7-Glutathionyl-8-Hydroxy-7,8-Dihydronaphthalene Glutathione-Lyase (Epoxide-Forming) | GSH + 1-Nitronaphthalene-7,8-oxide ⇌ 1-Nitro-7-glutathionyl-8-hydroxy-7,8-dihydronaphthalene | cytosol | 2.5.1.18 | abs:AZOBR_p1130155 or rse:F504_955 or sas:SAS0873 | -
rxn32682_c: Trichloroethanol:NAD+ oxidoreductase | Chloral hydrate + NADH + H+ ⇌ Trichloroethanol + H2O + NAD | cytosol | 1.1.1.1 | reh:H16_B1699 or std:SPPN_10495 or sauc:CA347_621 | -

Genes: abs:AZOBR_p1130155, rse:F504_955, sas:SAS0873, reh:H16_B1699, std:SPPN_10495, sauc:CA347_621